Cardiolipin Biosynthesis CL(11:0/18:2(9Z,11Z)/24:0/24:0) (SMP0185314)

Organism: Homo sapiens
Category: Metabolite Pathway / Metabolic

Reactions among these elements:
1. Dihydroxyacetone phosphate + NADH => Glycerol 3-phosphate + NAD; catalyst: Glycerol-3-phosphate dehydrogenase [NAD(+)], cytoplasmic (GPD1)

Proteins:
Glycerol-3-phosphate dehydrogenase [NAD(+)], cytoplasmic (GPD1, P21695); 1-Acyl-sn-glycerol-3-phosphate acyltransferase epsilon (AGPAT5, Q9NUQ2); Phosphatidate cytidylyltransferase 2 (CDS2, O95674); CDP-diacylglycerol--glycerol-3-phosphate 3-phosphatidyltransferase, mitochondrial (PGS1, Q32NB8); Phosphatidylglycerophosphatase and protein-tyrosine phosphatase 1 (PTPMT1, Q8WUK0); Cardiolipin synthase (CRLS1, Q9UJA2); Glycerol-3-phosphate acyltransferase

Genes in the diagram:
GPAM

Metabolites:
(9Z,11Z)-Octadecadienoyl-CoA; CDP-DG(24:0/24:0); Coenzyme A; Cytidine monophosphate; Cytidine triphosphate; Dihydroxyacetone phosphate; Glycerol 3-phosphate; Hydrogen Ion; NAD; NADH; PG(16:0/16:0); Phosphate; Pyrophosphate; Undecanoyl-CoA; Water

Description:
Cardiolipin (CL) is an important component of the inner mitochondrial membrane where it constitutes about 20% of the total lipid composition. It is essential for the optimal function of numerous enzymes that are involved in mitochondrial energy metabolism (Wikipedia). Cardiolipin biosynthesis occurs mainly in the mitochondria, but there also exists an alternative synthesis route for CDP-diacylglycerol that takes place in the endoplasmic reticulum. This second route may supplement this pathway. All membrane-localized enzymes are coloured dark green in the image. First, dihydroxyacetone phosphate (or glycerone phosphate) from glycolysis is used by the cytosolic enzyme glycerol-3-phosphate dehydrogenase [NAD(+)] to synthesize sn-glycerol 3-phosphate. Second, the mitochondrial outer membrane enzyme glycerol-3-phosphate acyltransferase esterifies an acyl-group to the sn-1 position of sn-glycerol 3-phosphate to form 1-acyl-sn-glycerol 3-phosphate (lysophosphatidic acid or LPA). Third, the enzyme 1-acyl-sn-glycerol-3-phosphate acyltransferase converts LPA into phosphatidic acid (PA or 1,2-diacyl-sn-glycerol 3-phosphate) by esterifying an acyl-group to the sn-2 position of the glycerol backbone. PA is then transferred to the inner mitochondrial membrane to continue cardiolipin synthesis. Fourth, magnesium-dependent phosphatidate cytidylyltransferase catalyzes the conversion of PA into CDP-diacylglycerol. Fifth, CDP-diacylglycerol--glycerol-3-phosphate 3-phosphatidyltransferase synthesizes phosphatidylglycerophosphate (PGP). Sixth, phosphatidylglycerophosphatase and protein-tyrosine phosphatase dephosphorylates PGP to form phosphatidylglycerol (PG). Last, cardiolipin synthase catalyzes the synthesis of cardiolipin by transferring a phosphatidyl group from a second CDP-diacylglycerol to PG. It requires a divalent metal cation cofactor.

References:
PMID 16678169, PMID 21173190, PMID 22409430, PMID 18238778, PMID 24549054, PMID 7772607, PMID 14702039, PMID 17974005